One subsystem of blankName (saracardoso/Metabolic_Models), a genome-scale metabolic model of Homo sapiens: 4034 reactions and 586 genes (part 12 of 21).

2025. 3-Amino-Isobutyrate Transport, Proton Symport
   H+ [extracellular] + L-3-amino-isobutanoate [extracellular] ⇌ H+ [cytosol] + L-3-amino-isobutanoate [cytosol]
   Evidence: PMID 21501141, 15058382, 18195088

2026. MAR08120
   pentaglutamyl-folate(THF) [mitochondria] → pentaglutamyl-folate(THF) [cytosol] Closed in the default model.

2027. MAR08119
   pentaglutamyl-folate(THF) [cytosol] → pentaglutamyl-folate(THF) [lysosome] Closed in the default model.

2028. MAR08122
   hexaglutamyl-folate(DHF) [mitochondria] → hexaglutamyl-folate(DHF) [cytosol] Closed in the default model.

2029. MAR08121
   hexaglutamyl-folate(DHF) [cytosol] → hexaglutamyl-folate(DHF) [lysosome] Closed in the default model.

2030. MAR08124
   hexaglutamyl-folate(THF) [mitochondria] → hexaglutamyl-folate(THF) [cytosol] Closed in the default model.

2031. MAR08123
   hexaglutamyl-folate(THF) [cytosol] → hexaglutamyl-folate(THF) [lysosome] Closed in the default model.

2032. MAR08126
   heptaglutamyl-folate(DHF) [mitochondria] → heptaglutamyl-folate(DHF) [cytosol]

2033. MAR08125
   heptaglutamyl-folate(DHF) [cytosol] → heptaglutamyl-folate(DHF) [lysosome]

2034. MAR08128
   heptaglutamyl-folate(THF) [mitochondria] → heptaglutamyl-folate(THF) [cytosol]

2035. MAR08127
   heptaglutamyl-folate(THF) [cytosol] → heptaglutamyl-folate(THF) [lysosome]

2036. MAR08356
   acetaldehyde [cytosol] → acetaldehyde [mitochondria] Closed in the default model.

2037. MAR08411
   O2- [cytosol] ⇌ O2- [mitochondria]

2038. MAR08505
   lactaldehyde [cytosol] → lactaldehyde [mitochondria] Closed in the default model.

2039. MAR08510
   (R)-S-lactoylglutathione [cytosol] ⇌ (R)-S-lactoylglutathione [mitochondria]

2040. MAR08562
   indole-3-acetaldehyde [cytosol] → indole-3-acetaldehyde [mitochondria] Closed in the default model.

2041. MAR08614
   cob(II)alamin [cytosol] → cob(II)alamin [mitochondria]
   Genes: MMAA

2042. MAR08627
   N-acetyl-L-aspartate [mitochondria] → N-acetyl-L-aspartate [cytosol] Closed in the default model.

2043. Transport of N-Acetyl-L-Aspartate
   3 Na+ [cytosol] + N-acetyl-L-aspartate [cytosol] → 3 Na+ [extracellular] + N-acetyl-L-aspartate [extracellular]
   Evidence: PMID 15836629 Closed in the default model.

2044. MAR08680
   corticosterone [cytosol] → corticosterone [mitochondria] Closed in the default model.

2045. MAR08776
   hydroxypyruvate [cytosol] → hydroxypyruvate [mitochondria] Closed in the default model.

2046. MAR08848
   thiocyanate [mitochondria] → thiocyanate [cytosol] Closed in the default model.

2047. MAR06514
   thiocyanate [cytosol] ⇌ thiocyanate [extracellular]

2048. MAR09174
   itaconate [cytosol] → itaconate [mitochondria] Closed in the default model.

2049. MAR09194
   agmatine [cytosol] → agmatine [mitochondria] Closed in the default model.

2050. MAR09675
   glycolate [mitochondria] ⇌ glycolate [cytosol]

2051. MAR07705
   glycolate [cytosol] → glycolate [peroxisome] Closed in the default model.

2052. Diffusion of Glycolate
   glycolate [cytosol] ⇌ glycolate [extracellular]

2053. MAR09676
   indoleacetate [mitochondria] → indoleacetate [cytosol] Closed in the default model.

2054. Transport of Indole-3-Acetate
   indoleacetate [cytosol] ⇌ indoleacetate [extracellular]

2055. MAR09677
   L-1-pyrroline-3-hydroxy-5-carboxylate [mitochondria] → L-1-pyrroline-3-hydroxy-5-carboxylate [cytosol] Closed in the default model.

2056. MAR01135
   20-COOH-LTB4 [cytosol] ⇌ 20-COOH-LTB4 [peroxisome]

2057. MAR01144
   5-oxo-6-trans-LTB4 [cytosol] ⇌ 5-oxo-6-trans-LTB4 [peroxisome]

2058. MAR01172
   3-oxo-10(R)-hydroxy-octadeca-(6E,8E,12Z)-trienoate [cytosol] ⇌ 3-oxo-10(R)-hydroxy-octadeca-(6E,8E,12Z)-trienoate [peroxisome]

2059. MAR01188
   5-oxo-(6E)-12-epi-LTB4 [cytosol] ⇌ 5-oxo-(6E)-12-epi-LTB4 [peroxisome]

2060. MAR01214
   3-oxo-10(S)-hydroxy-octadeca-(6E,8E,12Z)-trienoate [cytosol] ⇌ 3-oxo-10(S)-hydroxy-octadeca-(6E,8E,12Z)-trienoate [peroxisome]

2061. MAR01242
   20-COOH-10,11-dihydro-LTB4 [cytosol] → 20-COOH-10,11-dihydro-LTB4 [peroxisome] Closed in the default model.

2062. MAR01268
   10,11-dihydro-LTB4-CoA [cytosol] → 10,11-dihydro-LTB4-CoA [peroxisome] Closed in the default model.

2063. MAR01283
   10,11-dihydro-12-epi-LTB4 [cytosol] → 10,11-dihydro-12-epi-LTB4 [peroxisome] Closed in the default model.

2064. MAR01443
   (R)-mevalonate [cytosol] ⇌ (R)-mevalonate [peroxisome]
   Genes: SLC16A1
   Evidence: PMID 17180682

2065. MAR02067
   estrone-2,3-quinone [cytosol] ⇌ estrone-2,3-quinone [peroxisome]

2066. MAR02082
   estrone-3,4-quinone [cytosol] ⇌ estrone-3,4-quinone [peroxisome]

2067. MAR02093
   17beta-estradiol-3,4-quinone [cytosol] ⇌ 17beta-estradiol-3,4-quinone [peroxisome]

2068. MAR02104
   17beta-estradiol-2,3-quinone [cytosol] ⇌ 17beta-estradiol-2,3-quinone [peroxisome]

2069. MAR02407
   (6Z,9Z,12Z,15Z,18Z)-tetracosapentaenoyl-CoA [cytosol] ⇌ (6Z,9Z,12Z,15Z,18Z)-tetracosapentaenoyl-CoA [peroxisome]
   Genes: ABCD1

2070. MAR02509
   (6Z,9Z,12Z,15Z,18Z,21Z)-tetracosahexaenoyl-CoA [cytosol] ⇌ (6Z,9Z,12Z,15Z,18Z,21Z)-tetracosahexaenoyl-CoA [peroxisome]
   Genes: ABCD1

2071. MAR02547
   5-oxo-EPE [cytosol] ⇌ 5-oxo-EPE [peroxisome]

2072. MAR03008
   ATP [cytosol] + H2O [cytosol] + propanoyl-CoA [cytosol] → ADP [cytosol] + H+ [cytosol] + Pi [cytosol] + propanoyl-CoA [peroxisome]
   Genes: IDH3G or PDZD4 or ABCD1 or SLC6A8 or PNCK or DUSP9 or SSR4 or SRPK3 or BCAP31 or PLXNB3 or L1CAM
   Evidence: PMID 18619829 Closed in the default model.

2073. MAR05362
   propanoyl-CoA [cytosol] ⇌ propanoyl-CoA [peroxisome]

2074. MAR03017
   (13Z)-eicosenoyl-CoA [cytosol] + ATP [cytosol] + H2O [cytosol] → (13Z)-eicosenoyl-CoA [peroxisome] + ADP [cytosol] + H+ [cytosol] + Pi [cytosol]
   Genes: IDH3G or PDZD4 or ABCD1 or SLC6A8 or PNCK or DUSP9 or SSR4 or SRPK3 or BCAP31 or PLXNB3 or L1CAM
   Evidence: PMID 18619829

2075. MAR03018
   tricosanoyl-CoA [cytosol] → tricosanoyl-CoA [peroxisome]
   Genes: ABCD1 Closed in the default model.

2076. MAR03020
   (15Z)-tetracosenoyl-CoA [cytosol] → (15Z)-tetracosenoyl-CoA [peroxisome]
   Genes: ABCD1

2077. MAR03021
   12,15,18,21-tetracosatetraenoyl-CoA [cytosol] → 12,15,18,21-tetracosatetraenoyl-CoA [peroxisome]
   Genes: ABCD1 Closed in the default model.

2078. MAR03022
   hexacosanoyl-CoA [cytosol] ⇌ hexacosanoyl-CoA [peroxisome]
   Genes: ABCD1
   Evidence: PMID 18757502

2079. MAR03023
   hexacosenoyl-CoA [cytosol] → hexacosenoyl-CoA [peroxisome]
   Genes: ABCD1

2080. MAR03024
   (9Z,12Z,15Z,18Z,21Z)-tetracosapentaenoyl-CoA [cytosol] ⇌ (9Z,12Z,15Z,18Z,21Z)-tetracosapentaenoyl-CoA [peroxisome]
   Genes: ABCD1

2081. MAR03025
   (9Z,12Z,15Z,18Z)-tetracosatetraenoyl-CoA [cytosol] ⇌ (9Z,12Z,15Z,18Z)-tetracosatetraenoyl-CoA [peroxisome]
   Genes: ABCD1

2082. MAR03473
   AMP [peroxisome] + ATP [cytosol] → AMP [cytosol] + ATP [peroxisome]
   Genes: SLC25A17
   Evidence: PMID 16756494, 9874197, 12445829, 14598172, 18406340, 9759482

2083. MAR03947
   H2O2 [cytosol] ⇌ H2O2 [peroxisome]

2084. MAR03948
   isopentenyl-pPP [cytosol] ⇌ isopentenyl-pPP [peroxisome]

2085. MAR04469
   hydroxypyruvate [cytosol] → hydroxypyruvate [peroxisome] Closed in the default model.

2086. MAR04890
   H2O [cytosol] → H2O [peroxisome]
   Evidence: PMID 3888072, 4684694 Closed in the default model.

2087. MAR04900
   O2 [cytosol] ⇌ O2 [peroxisome]

2088. MAR04908
   ADP [cytosol] + ATP [peroxisome] ⇌ ADP [peroxisome] + ATP [cytosol]
   Genes: NME1-NME2 or NME3 or NME4 or NME5 or NME7 or AK9 or NME6 or NME1 or NME2
   Evidence: PMID 1459, 18406340, 8132483, 14598172

2089. MAR04915
   CoA [cytosol] → CoA [peroxisome]
   Evidence: PMID 14598172 Closed in the default model.

2090. MAR04924
   CO2 [cytosol] ⇌ CO2 [peroxisome]
   Evidence: PMID 3888072, 911815

2091. MAR04945
   formyl-CoA [cytosol] ⇌ formyl-CoA [peroxisome]
   Evidence: PMID 11300510, 16171773, 18288723, 3768436, 911815

2092. MAR05344
   H+ [cytosol] + Pi [cytosol] → H+ [peroxisome] + Pi [peroxisome]
   Evidence: PMID 8691743 Closed in the default model.

2093. MAR05346
   PPi [cytosol] ⇌ PPi [peroxisome]
   Evidence: PMID 3031070, 6253473

2094. MAR05453
   Na+ [cytosol] → Na+ [peroxisome] Closed in the default model.

2095. MAR07590
   acylglycerone-phosphate [cytosol] ⇌ acylglycerone-phosphate [peroxisome]

2096. MAR07596
   alkyl-glycerone-3-phosphate [cytosol] ⇌ alkyl-glycerone-3-phosphate [peroxisome]

2097. MAR07707
   glyoxalate [cytosol] → glyoxalate [peroxisome] Closed in the default model.

2098. MAR07771
   NAD+ [peroxisome] → NAD+ [cytosol] Closed in the default model.

2099. MAR07775
   NADH [cytosol] → NADH [peroxisome] Closed in the default model.

2100. MAR07777
   NADP+ [peroxisome] → NADP+ [cytosol]

2101. MAR07779
   NADPH [cytosol] → NADPH [peroxisome]

2102. MAR07782
   ADP [cytosol] → ADP [peroxisome] Closed in the default model.

2103. MAR07783
   AMP [cytosol] → AMP [peroxisome] Closed in the default model.

2104. MAR07785
   ATP [cytosol] → ATP [peroxisome] Closed in the default model.

2105. MAR07788
   FADH2 [cytosol] → FADH2 [peroxisome] Closed in the default model.

2106. MAR07790
   FAD [cytosol] → FAD [peroxisome] Closed in the default model.

2107. MAR08020
   1-piperideine-6-carboxylate [cytosol] → 1-piperideine-6-carboxylate [peroxisome] Closed in the default model.

2108. MAR08359
   acetaldehyde [cytosol] ⇌ acetaldehyde [peroxisome]

2109. MAR08414
   O2- [cytosol] ⇌ O2- [peroxisome]

2110. MAR08754
   hypoxanthine [cytosol] → hypoxanthine [peroxisome] Closed in the default model.

2111. MAR08756
   ethanol [cytosol] ⇌ ethanol [peroxisome]

2112. MAR08860
   urate [peroxisome] → urate [cytosol] Closed in the default model.

2113. MAR08926
   NH3 [cytosol] ⇌ NH3 [peroxisome]

2114. MAR09181
   D-arginine [cytosol] ⇌ D-arginine [peroxisome]

2115. MAR09680
   OAA [peroxisome] ⇌ OAA [cytosol]

2116. Transport of Oxaloacetate, Proton Symport
   H+ [cytosol] + OAA [cytosol] → H+ [extracellular] + OAA [extracellular]
   Evidence: PMID 10722937 Closed in the default model.

2117. MAR01090
   acetyl-CoA [cytosol] ⇌ acetyl-CoA [nucleus]

2118. MAR01095
   H+ [cytosol] → H+ [nucleus] Closed in the default model.

2119. MAR04274
   deamido-NAD [cytosol] ⇌ deamido-NAD [nucleus]

2120. MAR04277
   NH3 [cytosol] ⇌ NH3 [nucleus]

2121. MAR04535
   CMP-N-acetylneuraminate [cytosol] ⇌ CMP-N-acetylneuraminate [nucleus]
   Genes: SLC35A1

2122. MAR04893
   H2O [cytosol] ⇌ H2O [nucleus]

2123. MAR04904
   O2 [cytosol] ⇌ O2 [nucleus]

2124. MAR04916
   CoA [cytosol] ⇌ CoA [nucleus]
   Evidence: PMID 14598172

2125. MAR05422
   PPi [cytosol] ⇌ PPi [nucleus]

2126. MAR05423
   CTP [cytosol] ⇌ CTP [nucleus]

2127. MAR06617
   thioredoxin [cytosol] ⇌ thioredoxin [nucleus]

2128. MAR06619
   oxidized thioredoxin [cytosol] ⇌ oxidized thioredoxin [nucleus]

2129. MAR07653
   5-pp-inspP5 [cytosol] → 5-pp-inspP5 [nucleus] Closed in the default model.

2130. MAR07664
   biocytin [cytosol] → biocytin [nucleus] Closed in the default model.

2131. MAR07712
   AMP [cytosol] ⇌ AMP [nucleus]

2132. MAR07763
   H2O2 [cytosol] ⇌ H2O2 [nucleus]

2133. MAR07764
   Pi [cytosol] ⇌ Pi [nucleus]

2134. MAR07765
   SAM [cytosol] ⇌ SAM [nucleus]

2135. MAR07767
   SAH [cytosol] ⇌ SAH [nucleus]

2136. MAR07773
   NAD+ [cytosol] ⇌ NAD+ [nucleus]

2137. MAR07786
   ATP [cytosol] ⇌ ATP [nucleus]

2138. MAR07792
   GTP [cytosol] ⇌ GTP [nucleus]

2139. MAR07795
   ITP [cytosol] ⇌ ITP [nucleus]

2140. MAR07796
   UTP [cytosol] ⇌ UTP [nucleus]
   Genes: (NUP160 and NUP133 and NUP37 and NUP98 and NUP107 and NUP43 and NUP85) or NUP50 or NUP188 or NUP93 or NUP88 or NUP155 or NUP153 or NUP214 or NUP210 or NUP42 or NUP54 or NUP58 or NUP210L or RANBP2 or NUP205 or NUP35 or NUP62CL or NUP62 or LENG9

2141. MAR07855
   dITP [cytosol] ⇌ dITP [nucleus]

2142. MAR07857
   dTTP [cytosol] → dTTP [nucleus] Closed in the default model.

2143. MAR07860
   dCTP [cytosol] ⇌ dCTP [nucleus]

2144. MAR07877
   dIDP [cytosol] ⇌ dIDP [nucleus]

2145. MAR08028
   [protein]-N6,N6,N6-trimethyl-L-lysine [nucleus] → [protein]-N6,N6,N6-trimethyl-L-lysine [endoplasmic reticulum]

2146. MAR08082
   cGMP [cytosol] → cGMP [nucleus] Closed in the default model.

2147. MAR08412
   O2- [cytosol] ⇌ O2- [nucleus]

2148. MAR08639
   DNA [cytosol] ⇌ DNA [nucleus]
   Genes: NUP160 and TPR and NDC1 and NUP133 and NUP37 and SEH1L and NUP50 and AAAS and NUP188 and RAE1 and NUP93 and NUP88 and NUP98 and NUP107 and NUP155 and GLE1 and NUP43 and NUP153 and NUP85 and NUP214 and NUP210 and NUP42 and NUP54 and NUP58 and RANBP2 and AHCTF1 and NUP205 and SEC13 and DDX19B and NUP35 and POM121 and NUP62

2149. MAR08789
   nicotinamide D-ribonucleotide [cytosol] ⇌ nicotinamide D-ribonucleotide [nucleus]

2150. MAR08837
   phosphatidylinositol-4,5-bisphosphate [cytosol] → phosphatidylinositol-4,5-bisphosphate [nucleus] Closed in the default model.

2151. MAR08838
   1-phosphatidyl-1D-myo-inositol-4-phosphate [cytosol] → 1-phosphatidyl-1D-myo-inositol-4-phosphate [nucleus] Closed in the default model.

2152. MAR08839
   1D-myo-inositol-1,3,4,5,6-pentakisphosphate [cytosol] ⇌ 1D-myo-inositol-1,3,4,5,6-pentakisphosphate [nucleus]

2153. MAR08840
   1D-myo-inositol-1,3,4,6-tetrakisphosphate [cytosol] ⇌ 1D-myo-inositol-1,3,4,6-tetrakisphosphate [nucleus]

2154. MAR08841
   1D-myo-inositol-1,4-bisphosphate [cytosol] → 1D-myo-inositol-1,4-bisphosphate [nucleus] Closed in the default model.

2155. MAR08842
   inositol-1-phosphate [cytosol] → inositol-1-phosphate [nucleus] Closed in the default model.

2156. MAR08843
   myo-inositol-hexakisphosphate [cytosol] → myo-inositol-hexakisphosphate [nucleus] Closed in the default model.

2157. MAR08844
   1D-myo-inositol-bisdiphosphate-tetrakisphosphate [cytosol] → 1D-myo-inositol-bisdiphosphate-tetrakisphosphate [nucleus] Closed in the default model.

2158. MAR08845
   triphosphate [cytosol] ⇌ triphosphate [nucleus]

2159. MAR08909
   IDP [cytosol] ⇌ IDP [nucleus]

2160. MAR09673
   tetrahydrobiopterin [nucleus] ⇌ tetrahydrobiopterin [cytosol]

2161. Transport of 5,6,7,8-Tetrahydrobiopterin
   tetrahydrobiopterin [cytosol] ⇌ tetrahydrobiopterin [extracellular]
   Evidence: PMID 24870542

2162. MAR09674
   1,2-diacylglycerol-LD-TAG pool [nucleus] → 1,2-diacylglycerol-LD-TAG pool [cytosol] Closed in the default model.

2163. Diacylglycerol Transport, EC 2.7.1.107
   1,2-diacylglycerol-LD-TAG pool [extracellular] ⇌ 1,2-diacylglycerol-LD-TAG pool [cytosol]

2164. MAR00769
   glucosylceramide pool [cytosol] → glucosylceramide pool [lysosome] Closed in the default model.

2165. MAR00791
   D-galactosyl-N-acylsphingosine [cytosol] → D-galactosyl-N-acylsphingosine [lysosome] Closed in the default model.

2166. MAR00796
   SM pool [cytosol] → SM pool [lysosome] Closed in the default model.

2167. MAR05249
   SM pool [lysosome] → SM pool [endoplasmic reticulum]

2168. MAR00771
   SM pool [cytosol] ⇌ SM pool [endoplasmic reticulum]

2169. MAR00798
   sphingosine [cytosol] ⇌ sphingosine [lysosome]

2170. MAR00802
   globotriaosylceramide [cytosol] ⇌ globotriaosylceramide [lysosome]

2171. MAR00831
   GM1 [cytosol] → GM1 [lysosome] Closed in the default model.

2172. MAR00913
   psychosine [cytosol] ⇌ psychosine [lysosome]

2173. MAR00929
   PAPS [cytosol] → PAPS [lysosome] Closed in the default model.

2174. MAR02087
   4-hydroxy-17beta-estradiol [cytosol] ⇌ 4-hydroxy-17beta-estradiol [lysosome]

2175. MAR02090
   17beta-estradiol-3,4-semiquinone [cytosol] ⇌ 17beta-estradiol-3,4-semiquinone [lysosome]

2176. MAR02101
   17beta-estradiol-2,3-semiquinone [cytosol] ⇌ 17beta-estradiol-2,3-semiquinone [lysosome]

2177. MAR03987
   chitobiose [extracellular] → chitobiose [lysosome]
   Evidence: PMID 17267599

2178. MAR04887
   H2O [cytosol] → H2O [lysosome]
   Evidence: PMID 3888072, 4684694

2179. MAR04907
   ADP [lysosome] + ATP [cytosol] → ADP [cytosol] + ATP [lysosome]
   Genes: NME1-NME2 or NME3 or NME4 or NME5 or NME7 or AK9 or NME6 or NME1 or NME2
   Evidence: PMID 1459, 18406340, 8132483, 14598172

2180. MAR04962
   N-acetylglucosamine [lysosome] → N-acetylglucosamine [cytosol]
   Evidence: PMID 3988731, 6706970, 7050120

2181. MAR04960
   N-acetylglucosamine [cytosol] → N-acetylglucosamine [endoplasmic reticulum]
   Evidence: PMID 3988731, 6706970, 7050120 Closed in the default model.

2182. MAR05047
   Pi [lysosome] → Pi [cytosol]
   Genes: SLC25A19
   Evidence: PMID 8691743

2183. MAR05048
   arginine [lysosome] → arginine [cytosol]
   Genes: SLC36A1
   Evidence: PMID 17466261, 7718542, 10049700, 10072483, 10391915, 10574970, 11004451, 11311135, 11389679, 11557028, 11564694, 11742812, 11827462, 12117417, 12824232, 14574404, 14770310, 7690540, 9751058, 9759917, 12883891, 16288981, 1904693, 4424190, 6432599, 9868191, 15465786, 16082501

2184. MAR05049
   asparagine [lysosome] → asparagine [cytosol]
   Genes: SLC36A1
   Evidence: PMID 11452978

2185. MAR05050
   aspartate [lysosome] → aspartate [cytosol]
   Genes: SLC36A1

2186. MAR05051
   cysteine [lysosome] → cysteine [cytosol]
   Genes: SLC36A1
   Evidence: PMID 911815

2187. MAR05052
   glutamine [lysosome] → glutamine [cytosol]
   Genes: SLC36A1
   Evidence: PMID 11311135, 11742806, 15280038, 16785209, 9829974

2188. MAR05053
   glycine [lysosome] → glycine [cytosol]
   Genes: SLC36A1
   Evidence: PMID 16171773, 911815 Closed in the default model.

2189. MAR05054
   histidine [lysosome] → histidine [cytosol]
   Genes: SLC36A1
   Evidence: PMID 14770310, 11004451, 15465786, 16082501, 17466261, 7718542, 10049700, 10072483, 10391915, 10574970, 11311135, 11389679, 11557028, 11564694, 11742812, 11827462, 12117417, 12824232, 14574404, 7690540, 9751058, 9759917, 12883891, 16288981, 1904693, 4424190, 6432599, 9868191 Closed in the default model.

2190. MAR05055
   leucine [lysosome] → leucine [cytosol]
   Genes: SLC36A1
   Evidence: PMID 911815, 12930836, 16288981

2191. MAR05056
   lysine [lysosome] → lysine [cytosol]
   Genes: SLC36A1
   Evidence: PMID 17466261, 7718542, 10049700, 10072483, 10391915, 10574970, 11004451, 11311135, 11389679, 11557028, 11564694, 11742812, 11827462, 12117417, 12824232, 14574404, 14770310, 7690540, 9751058, 9759917, 12883891, 16288981, 1904693, 4424190, 6432599, 9868191, 15465786, 16082501

2192. MAR05057
   methionine [lysosome] → methionine [cytosol]
   Genes: SLC36A1
   Evidence: PMID 12930836, 16288981, 911815, 10049700, 10574970, 11389679, 11557028, 11564694, 12824232, 14574404

2193. MAR05058
   phenylalanine [lysosome] → phenylalanine [cytosol]
   Genes: SLC36A1
   Evidence: PMID 10049700, 10574970, 11389679, 11557028, 11564694, 12824232, 14574404

2194. MAR05059
   proline [lysosome] → proline [cytosol]
   Genes: SLC36A1
   Evidence: PMID 11004451, 911815 Closed in the default model.

2195. MAR05060
   serine [lysosome] → serine [cytosol]
   Genes: SLC36A1
   Evidence: PMID 11004451, 911815

2196. MAR05061
   tryptophan [lysosome] → tryptophan [cytosol]
   Genes: SLC36A1

2197. MAR05062
   tyrosine [lysosome] → tyrosine [cytosol]
   Genes: OCA2 or SLC36A1
   Evidence: PMID 12930836, 16288981, 911815, 10049700, 10574970, 11389679, 11557028, 11564694, 12824232, 14574404

2198. MAR05063
   valine [lysosome] → valine [cytosol]
   Genes: SLC36A1

2199. MAR05064
   alanine [lysosome] → alanine [cytosol]
   Genes: SLC36A1
   Evidence: PMID 4684694, 911815 Closed in the default model.

2200. MAR05065
   isoleucine [lysosome] → isoleucine [cytosol]
   Genes: SLC36A1
   Evidence: PMID 11004451, 11078698, 11311135, 11742806, 16785209, 911815

2201. MAR05066
   threonine [lysosome] → threonine [cytosol]
   Genes: SLC36A1
   Evidence: PMID 911815

2202. MAR05067
   glutamate [lysosome] → glutamate [cytosol]
   Genes: SLC36A1

2203. MAR05226
   GM2A [cytosol] → GM2A [lysosome] Closed in the default model.

2204. MAR05228
   apocytochrome-C [cytosol] → apocytochrome-C [lysosome] Closed in the default model.

2205. MAR05230
   LPL [cytosol] → LPL [lysosome] Closed in the default model.

2206. MAR07199
   [protein]-L-serine [cytosol] → [protein]-L-serine [lysosome] Closed in the default model.

2207. MAR07198
   [protein]-L-serine [lysosome] ⇌ [protein]-L-serine [endoplasmic reticulum]

2208. MAR07432
   [protein]-L-serine [Golgi apparatus] ⇌ [protein]-L-serine [lysosome]

2209. MAR07252
   D-xylose [lysosome] → D-xylose [cytosol]

2210. MAR08867
   D-xylose [cytosol] ⇌ D-xylose [extracellular]
   Genes: SLC2A3

2211. MAR07283
   [protein]-L-asparagine [cytosol] → [protein]-L-asparagine [lysosome] Closed in the default model.

2212. MAR07284
   [protein]-L-asparagine [lysosome] ⇌ [protein]-L-asparagine [endoplasmic reticulum]

2213. MAR07430
   mannose [lysosome] → mannose [cytosol]

2214. MAR04973
   mannose [cytosol] ⇌ mannose [extracellular]
   Genes: SLC2A3 or SLC2A1 or SLC2A2
   Evidence: PMID 12750891

2215. MAR04975
   mannose [extracellular] + Na+ [extracellular] → mannose [cytosol] + Na+ [cytosol]
   Genes: SLC5A9 Closed in the default model.

2216. MAR07470
   UDP-N-acetyl-D-galactosamine [cytosol] ⇌ UDP-N-acetyl-D-galactosamine [lysosome]

2217. MAR07711
   AMP [cytosol] → AMP [lysosome] Closed in the default model.

2218. MAR07720
   CMP [cytosol] → CMP [lysosome] Closed in the default model.

2219. MAR07724
   dTMP [cytosol] → dTMP [lysosome] Closed in the default model.

2220. MAR07730
   CoA [cytosol] ⇌ CoA [lysosome]

2221. MAR07732
   dephospho-CoA [cytosol] ⇌ dephospho-CoA [lysosome]

2222. MAR07762
   H2O2 [cytosol] → H2O2 [lysosome] Closed in the default model.

2223. MAR07799
   ATP [cytosol] + 3 H+ [cytosol] + H2O [cytosol] → ADP [cytosol] + 4 H+ [lysosome] + Pi [cytosol]
   Genes: ATP6V0A1 or ATP6V1H or ATP6AP1 or ATP6V0A4 or TCIRG1 or ATP6V0B or ATP6V0D2 or ATP6V0D1 or ATP6V0A2 or ATP6V0C Closed in the default model.

2224. MAR07907
   de-Fuc form of PA6 [extracellular] → de-Fuc form of PA6 [lysosome] Closed in the default model.

2225. MAR07927
   10-formyl-THF [cytosol] ⇌ 10-formyl-THF [lysosome]

2226. MAR08118
   pentaglutamyl-folate(DHF) [cytosol] → pentaglutamyl-folate(DHF) [lysosome] Closed in the default model.

2227. MAR08131
   dihydrofolate [cytosol] ⇌ dihydrofolate [lysosome]

2228. MAR08196
   beta-GalNAc-globoside [cytosol] → beta-GalNAc-globoside [lysosome] Closed in the default model.

2229. MAR08200
   alpha-GalNAc-globoside [cytosol] ⇌ alpha-GalNAc-globoside [lysosome]

2230. MAR08203
   globoside [cytosol] → globoside [lysosome] Closed in the default model.

2231. MAR08208
   sulfatide galactocerebroside [cytosol] ⇌ sulfatide galactocerebroside [lysosome]

2232. MAR08216
   digalactosylceramide [cytosol] ⇌ digalactosylceramide [lysosome]

2233. MAR08370
   N-acetylgalactosamine [lysosome] → N-acetylgalactosamine [cytosol]

2234. MAR08193
   N-acetylgalactosamine [cytosol] → N-acetylgalactosamine [Golgi apparatus] Closed in the default model.

2235. N-Acetylgalactosamine Export
   N-acetylgalactosamine [cytosol] → N-acetylgalactosamine [extracellular]
   Evidence: PMID 25901891

2236. MAR08588
   maltose [cytosol] → maltose [lysosome] Closed in the default model.

2237. MAR08590
   maltotriose [cytosol] ⇌ maltotriose [lysosome]

2238. MAR08753
   methanol [cytosol] → methanol [lysosome] Closed in the default model.

2239. MAR08765
   galactose [lysosome] → galactose [cytosol]

2240. MAR04858
   galactose [cytosol] ⇌ galactose [extracellular]
   Genes: SLC2A3 or SLC2A1 or SLC2A8 or SLC2A2 or SLC2A10
   Evidence: PMID 11780753, 11882499, 12750891, 16669350, 1701966, 3399500

2241. MAR08876
   galactose [extracellular] + Na+ [extracellular] → galactose [cytosol] + Na+ [cytosol]
   Genes: SLC5A9 Closed in the default model.

2242. MAR08877
   galactose [extracellular] + 2 Na+ [extracellular] → galactose [cytosol] + 2 Na+ [cytosol]
   Genes: SLC5A1 Closed in the default model.

2243. Transport of D-Galactose from Extracellular Space to Cytosol of Mucosal Cells in Small Intestine
   ATP [cytosol] + galactose [extracellular] + H2O [cytosol] + 2 Na+ [extracellular] → ADP [cytosol] + galactose [cytosol] + H+ [cytosol] + 2 Na+ [cytosol] + Pi [cytosol]
   Genes: SLC5A1
   Evidence: PMID 20522896, 14642859 Closed in the default model.

2244. D-Galactose Transport via Proton Symport, EC 2.4.1.92
   galactose [extracellular] + 2 H+ [extracellular] → galactose [cytosol] + 2 H+ [cytosol]
   Genes: SLC5A1
   Evidence: PMID 11024018, 11034615, 12748858, 2490366, 8063771 Closed in the default model.

2245. MAR08858
   UDP [cytosol] ⇌ UDP [lysosome]

2246. MAR08875
   6-deoxy-L-galactose [lysosome] → 6-deoxy-L-galactose [cytosol]

2247. MAR08885
   glucose [lysosome] → glucose [cytosol]

2248. MAR05029
   glucose [cytosol] → glucose [extracellular]
   Genes: SLC2A3 or SLC2A9 or SLC2A1 or SLC2A11 or SLC2A8 or SLC5A2 or SLC2A5 or SLC2A12 or SLC2A6 or SLC2A2 or SLC2A14 or SLC2A4 or SLC2A7 or SLC2A10
   Evidence: PMID 11780753, 11780754, 11882499, 16314530, 16669350, 9770484 Closed in the default model.

2249. MAR05450
   glucose [extracellular] + Na+ [extracellular] → glucose [cytosol] + Na+ [cytosol]
   Genes: SLC5A9 or SLC5A2 or SLC5A12 or SLC5A10 or SLC5A11
   Evidence: PMID 12748858 Closed in the default model.

2250. MAR07675
   glucose [cytosol] ⇌ glucose [Golgi apparatus]
   Genes: SLC2A1

2251. MAR05027
   glucose [cytosol] ⇌ glucose [endoplasmic reticulum]
   Genes: SLC2A1
   Evidence: PMID 11780753, 11780754, 11882499, 16314530, 16669350, 9770484

2252. Glucose Transport via Membrane Vesicle, EC 3.2.1.31
   glucose [endoplasmic reticulum] → glucose [extracellular]
   Evidence: PMID 11882499 Closed in the default model.

2253. MAR08884
   glucose [extracellular] + 2 Na+ [extracellular] → glucose [cytosol] + 2 Na+ [cytosol]
   Genes: SLC5A1 Closed in the default model.

2254. Transport of D-Glucose  via Proton Symport, EC 3.2.1.50
   glucose [extracellular] + 2 H+ [extracellular] → glucose [cytosol] + 2 H+ [cytosol]
   Genes: SLC5A1
   Evidence: PMID 11024018, 11034615, 12748858, 2490366, 8063771 Closed in the default model.

2255. Transport of D-Glucose from Extracellular Space to Cytosol of Mucosal Cells in Small Intestine
   ATP [cytosol] + glucose [extracellular] + H2O [cytosol] + 2 Na+ [extracellular] → ADP [cytosol] + glucose [cytosol] + H+ [cytosol] + 2 Na+ [cytosol] + Pi [cytosol]
   Genes: SLC5A1
   Evidence: PMID 20522896, 14642859 Closed in the default model.

2256. MAR08908
   H+ [cytosol] + L-iduronic acid [cytosol] ⇌ H+ [lysosome] + L-iduronic acid [lysosome]
   Genes: SLC17A5

2257. MAR09672
   fatty acid pool [lysosome] → fatty acid pool [cytosol]

2258. MAR08720
   fatty acid pool [cytosol] → fatty acid pool [extracellular] Closed in the default model.

2259. fatty acid pool transport (Cytosol to Peroxisome)
   fatty acid pool [cytosol] ⇌ fatty acid pool [peroxisome]

2260. MAR00612
   CDP-diacylglycerol-LD-PI pool [lysosome] → CDP-diacylglycerol-LD-PI pool [endoplasmic reticulum]

2261. MAR04961
   N-acetylglucosamine [lysosome] → N-acetylglucosamine [endoplasmic reticulum]
   Evidence: PMID 3988731, 6706970, 7050120 Closed in the default model.

2262. MAR05250
   PI pool [lysosome] → PI pool [endoplasmic reticulum]

2263. MAR00467
   PI pool [cytosol] ⇌ PI pool [endoplasmic reticulum]

2264. MAR05251
   PC-LD pool [lysosome] → PC-LD pool [endoplasmic reticulum]

2265. MAR00461
   PC-LD pool [cytosol] ⇌ PC-LD pool [endoplasmic reticulum]
   Genes: PCTP

2266. MAR05252
   PE-LD pool [lysosome] → PE-LD pool [endoplasmic reticulum]

2267. Transport of Lysophosphatidylethanolamine
   2 PE-LD pool [cytosol] ⇌ 2 PE-LD pool [endoplasmic reticulum]
   Genes: FABP1
   Evidence: PMID 9555061, 18511927, 9054409, 9082452, 19019918

2268. MAR05253
   PS-LD pool [lysosome] → PS-LD pool [endoplasmic reticulum]

2269. MAR00466
   PS-LD pool [cytosol] ⇌ PS-LD pool [endoplasmic reticulum]

2270. MAR05255
   2-lysolecithin pool [lysosome] → 2-lysolecithin pool [endoplasmic reticulum]

2271. MAR00462
   2-lysolecithin pool [cytosol] ⇌ 2-lysolecithin pool [endoplasmic reticulum]

2272. MAR09738
   (10Z)-heptadecenoic acid [lysosome] → (10Z)-heptadecenoic acid [cytosol] Closed in the default model.

2273. MAR09739
   (11Z,14Z)-eicosadienoic acid [lysosome] → (11Z,14Z)-eicosadienoic acid [cytosol] Closed in the default model.

2274. MAR09740
   (11Z,14Z,17Z)-eicosatrienoic acid [lysosome] → (11Z,14Z,17Z)-eicosatrienoic acid [cytosol] Closed in the default model.

2275. MAR09741
   (13Z)-eicosenoic acid [lysosome] → (13Z)-eicosenoic acid [cytosol] Closed in the default model.

2276. MAR09742
   (13Z)-octadecenoic acid [lysosome] → (13Z)-octadecenoic acid [cytosol] Closed in the default model.

2277. MAR09743
   (13Z,16Z)-docosadienoic acid [lysosome] → (13Z,16Z)-docosadienoic acid [cytosol] Closed in the default model.

2278. MAR09744
   (4Z,7Z,10Z,13Z,16Z)-DPA [lysosome] → (4Z,7Z,10Z,13Z,16Z)-DPA [cytosol] Closed in the default model.

2279. MAR09745
   (6Z,9Z)-octadecadienoic acid [lysosome] → (6Z,9Z)-octadecadienoic acid [cytosol] Closed in the default model.

2280. MAR09746
   (6Z,9Z,12Z,15Z,18Z)-TPA [lysosome] → (6Z,9Z,12Z,15Z,18Z)-TPA [cytosol] Closed in the default model.

2281. MAR09747
   (6Z,9Z,12Z,15Z,18Z,21Z)-THA [lysosome] → (6Z,9Z,12Z,15Z,18Z,21Z)-THA [cytosol] Closed in the default model.

2282. MAR09748
   (7Z)-octadecenoic acid [lysosome] → (7Z)-octadecenoic acid [cytosol] Closed in the default model.

2283. MAR09749
   (7Z)-tetradecenoic acid [lysosome] → (7Z)-tetradecenoic acid [cytosol] Closed in the default model.

2284. MAR09750
   (9E)-tetradecenoic acid [lysosome] → (9E)-tetradecenoic acid [cytosol] Closed in the default model.

2285. MAR09751
   (9Z,12Z,15Z,18Z)-TTA [lysosome] → (9Z,12Z,15Z,18Z)-TTA [cytosol] Closed in the default model.

2286. MAR09752
   (9Z,12Z,15Z,18Z,21Z)-TPA [lysosome] → (9Z,12Z,15Z,18Z,21Z)-TPA [cytosol] Closed in the default model.

2287. MAR09753
   10,13,16,19-docosatetraenoic acid [lysosome] → 10,13,16,19-docosatetraenoic acid [cytosol] Closed in the default model.

2288. MAR09754
   10,13,16-docosatriynoic acid [lysosome] → 10,13,16-docosatriynoic acid [cytosol] Closed in the default model.

2289. MAR09755
   12,15,18,21-tetracosatetraenoic acid [lysosome] → 12,15,18,21-tetracosatetraenoic acid [cytosol] Closed in the default model.

2290. MAR09756
   13,16,19-docosatrienoic acid [lysosome] → 13,16,19-docosatrienoic acid [cytosol] Closed in the default model.

2291. MAR09757
   7-palmitoleic acid [lysosome] → 7-palmitoleic acid [cytosol] Closed in the default model.

2292. MAR09758
   8,11-eicosadienoic acid [lysosome] → 8,11-eicosadienoic acid [cytosol] Closed in the default model.

2293. MAR09759
   9-eicosenoic acid [lysosome] → 9-eicosenoic acid [cytosol] Closed in the default model.

2294. MAR09760
   9-heptadecylenic acid [lysosome] → 9-heptadecylenic acid [cytosol] Closed in the default model.

2295. MAR09761
   adrenic acid [lysosome] → adrenic acid [cytosol] Closed in the default model.

2296. MAR09762
   arachidonate [lysosome] → arachidonate [cytosol] Closed in the default model.

2297. MAR09763
   behenic acid [lysosome] → behenic acid [cytosol] Closed in the default model.

2298. MAR09764
   cerotic acid [lysosome] → cerotic acid [cytosol] Closed in the default model.

2299. MAR09765
   cis-cetoleic acid [lysosome] → cis-cetoleic acid [cytosol] Closed in the default model.

2300. MAR09766
   cis-erucic acid [lysosome] → cis-erucic acid [cytosol] Closed in the default model.

2301. MAR09767
   cis-gondoic acid [lysosome] → cis-gondoic acid [cytosol] Closed in the default model.

2302. MAR09768
   cis-vaccenic acid [lysosome] → cis-vaccenic acid [cytosol] Closed in the default model.

2303. MAR09769
   DHA [lysosome] → DHA [cytosol] Closed in the default model.

2304. MAR09770
   dihomo-gamma-linolenate [lysosome] → dihomo-gamma-linolenate [cytosol] Closed in the default model.

2305. MAR09771
   DPA [lysosome] → DPA [cytosol] Closed in the default model.

2306. MAR09772
   eicosanoate [lysosome] → eicosanoate [cytosol] Closed in the default model.

2307. MAR09773
   elaidate [lysosome] → elaidate [cytosol] Closed in the default model.

2308. MAR09774
   EPA [lysosome] → EPA [cytosol] Closed in the default model.

2309. MAR09775
   gamma-linolenate [lysosome] → gamma-linolenate [cytosol] Closed in the default model.

2310. MAR09776
   henicosanoic acid [lysosome] → henicosanoic acid [cytosol] Closed in the default model.

2311. MAR09777
   lauric acid [lysosome] → lauric acid [cytosol] Closed in the default model.

2312. MAR09778
   lignocerate [lysosome] → lignocerate [cytosol] Closed in the default model.

2313. MAR09779
   linoleate [lysosome] → linoleate [cytosol] Closed in the default model.

2314. MAR09780
   linolenate [lysosome] → linolenate [cytosol] Closed in the default model.

2315. MAR09781
   margaric acid [lysosome] → margaric acid [cytosol] Closed in the default model.

2316. MAR09782
   mead acid [lysosome] → mead acid [cytosol] Closed in the default model.

2317. MAR09783
   myristic acid [lysosome] → myristic acid [cytosol] Closed in the default model.

2318. MAR09784
   nervonic acid [lysosome] → nervonic acid [cytosol] Closed in the default model.

2319. MAR00339
   ATP [cytosol] + H2O [cytosol] + nervonic acid [cytosol] → ADP [cytosol] + H+ [cytosol] + nervonic acid [extracellular] + Pi [cytosol]
   Genes: ABCA1 Closed in the default model.

2320. MAR00336
   nervonic acid [extracellular] → nervonic acid [cytosol]
   Genes: SLC27A6 or FABP3 or SLC27A1 or CD36 or SLC27A3 or FABP2 or FABP1 or FABP7 or FABP5 or SLC27A4 or FABP6 or FABP4 or FABP12 or FABP9 Closed in the default model.

2321. MAR08947, EC 6.2.1.-
   Na+ [extracellular] + nervonic acid [extracellular] → Na+ [cytosol] + nervonic acid [cytosol]
   Genes: SLC27A6 or SLC27A1 or SLC27A3 or SLC27A4

2322. Transport of 15-Tetracosenoate, Diffusion
   ATP [cytosol] + H2O [cytosol] + nervonic acid [extracellular] → ADP [cytosol] + H+ [cytosol] + nervonic acid [cytosol] + Pi [cytosol]
   Genes: SLC27A5 or SLC27A6 or SLC27A1 or SLC27A2 or SLC27A3 or SLC27A4
   Evidence: PMID 16868315, 17901542, 16357361, 17495600 Closed in the default model.

2323. MAR09785
   nonadecylic acid [lysosome] → nonadecylic acid [cytosol] Closed in the default model.

2324. MAR00281
   ATP [cytosol] + H2O [cytosol] + nonadecylic acid [cytosol] → ADP [cytosol] + H+ [cytosol] + nonadecylic acid [extracellular] + Pi [cytosol]
   Genes: ABCA1 Closed in the default model.

2325. MAR00278
   nonadecylic acid [extracellular] → nonadecylic acid [cytosol]
   Genes: SLC27A6 or FABP3 or SLC27A1 or CD36 or SLC27A3 or FABP2 or FABP1 or FABP7 or FABP5 or SLC27A4 or FABP6 or FABP4 or FABP12 or FABP9

2326. MAR09786
   oleate [lysosome] → oleate [cytosol] Closed in the default model.

2327. MAR00265
   ATP [cytosol] + H2O [cytosol] + oleate [cytosol] → ADP [cytosol] + H+ [cytosol] + oleate [extracellular] + Pi [cytosol]
   Genes: ABCA1
   Evidence: PMID 16858612

2328. MAR00262
   oleate [extracellular] → oleate [cytosol]
   Genes: SLC27A6 or FABP3 or SLC27A1 or CD36 or SLC27A3 or FABP2 or FABP1 or FABP7 or FABP5 or SLC27A4 or FABP6 or FABP4 or FABP12 or FABP9
   Evidence: PMID 12883891, 12856180, 11023036, 1554704, 18021224, 4553030, 793184, 8725559, 8781017, 12739169 Closed in the default model.

2329. MAR08940, EC 6.2.1.-
   Na+ [extracellular] + oleate [extracellular] → Na+ [cytosol] + oleate [cytosol]
   Genes: SLC27A6 or SLC27A1 or SLC27A3 or SLC27A4

2330. Uptake of Octadecenoate
   ATP [cytosol] + CoA [cytosol] + oleate [extracellular] → AMP [cytosol] + oleoyl-CoA [cytosol] + PPi [cytosol]
   Genes: SLC27A4
   Evidence: PMID 10518211, 20086080, 12856180, 26635907

2331. Fatty Acid Intracellular Transport
   oleoyl-CoA [cytosol] ⇌ oleoyl-CoA [peroxisome]

2332. Postulated Transport Reaction, EC 2.3.1.86
   oleoyl-CoA [cytosol] → oleoyl-CoA [mitochondria] Closed in the default model.

2333. MAR09787
   omega-3-arachidonic acid [lysosome] → omega-3-arachidonic acid [cytosol] Closed in the default model.

2334. MAR00359
   ATP [cytosol] + H2O [cytosol] + omega-3-arachidonic acid [cytosol] → ADP [cytosol] + H+ [cytosol] + omega-3-arachidonic acid [extracellular] + Pi [cytosol]
   Genes: ABCA1 Closed in the default model.

2335. MAR00356
   omega-3-arachidonic acid [extracellular] → omega-3-arachidonic acid [cytosol]
   Genes: SLC27A6 or FABP3 or SLC27A1 or CD36 or SLC27A3 or FABP2 or FABP1 or FABP7 or FABP5 or SLC27A4 or FABP6 or FABP4 or FABP12 or FABP9

2336. MAR09788
   palmitate [lysosome] → palmitate [cytosol] Closed in the default model.

2337. MAR09789
   palmitolate [lysosome] → palmitolate [cytosol] Closed in the default model.

2338. MAR09790
   pentadecylic acid [lysosome] → pentadecylic acid [cytosol] Closed in the default model.

2339. MAR00215
   ATP [cytosol] + H2O [cytosol] + pentadecylic acid [cytosol] → ADP [cytosol] + H+ [cytosol] + pentadecylic acid [extracellular] + Pi [cytosol]
   Genes: ABCA1 Closed in the default model.

2340. MAR00212
   pentadecylic acid [extracellular] → pentadecylic acid [cytosol]
   Genes: SLC27A6 or FABP3 or SLC27A1 or CD36 or SLC27A3 or FABP2 or FABP1 or FABP7 or FABP5 or SLC27A4 or FABP6 or FABP4 or FABP12 or FABP9

Subsystem: Transport reactions